sve_target_model_sco_complete (kaist-sbml/gem): Cysteine and methionine metabolism
Organism: an organism or community that the file does not name
8 reactions and 12 genes.

1. S-adenosyl-L-methionine:DNA (cytosine-5-)-methyltransferase
   H+ + S-Adenosyl-L-homocysteine + a DNA 5-methylcytosine <=> S-Adenosyl-L-methionine + DNA  (cytoplasm)
   Genes: SVEN_RS27755

2. L-cysteine,glutathione:NADP+ oxidoreductase (disulfide-forming);
   S-Glutathionyl-L-cysteine + NADPH + H+ <=> L-Cysteine + Reduced glutathione + NADP+  (cytoplasm)
   Genes: SVEN_RS34540 or SVEN_RS02965

3. L-cysteine:2-oxoglutarate aminotransferase
   2-Oxoglutarate + L-Cysteine <=> Glutamate + 3-mercaptopyruvate  (cytoplasm)
   Genes: SVEN_RS30970 or SVEN_RS17385 or SVEN_RS01590 or SVEN_RS22365 or SVEN_RS09190 or SVEN_RS04905

4. L-Cysteine:2-oxoglutarate aminotransferase
   2-Oxoglutarate + L-Cysteine <=> 3-mercaptopyruvate + L-Glutamate  (cytoplasm)
   Genes: SVEN_RS30970 or SVEN_RS17385 or SVEN_RS01590 or SVEN_RS22365 or SVEN_RS09190 or SVEN_RS04905

5. 3-sulfino-L-alanine:2-oxoglutarate aminotransferase
   2-Oxoglutarate + 3-sulfino-L-alanine <=> L-Glutamate + 3-sulfinyl-pyruvate  (cytoplasm)
   Genes: SVEN_RS30970 or SVEN_RS17385 or SVEN_RS01590 or SVEN_RS22365 or SVEN_RS09190 or SVEN_RS04905

6. L-cysteate:2-oxoglutarate aminotransferase
   2-Oxoglutarate + L-cysteate(1-) <=> 3-sulfonatopyruvate(2-) + L-Glutamate  (cytoplasm)
   Genes: SVEN_RS30970 or SVEN_RS17385 or SVEN_RS01590 or SVEN_RS22365 or SVEN_RS09190 or SVEN_RS04905

7. L-Cysteine:oxygen oxidoreductase
   H+ + 3-sulfino-L-alanine <=> L-Cysteine + O2  (cytoplasm)
   Genes: SVEN_RS26945 or SVEN_RS13715

8. methylthioadenosine methylthioribohydrolase
   5-Methylthio-D-ribose + Adenine <=> H2O + 5-Methylthioadenosine  (cytoplasm)
   Genes: SVEN_RS36155

Genes: SVEN_RS27755, SVEN_RS34540, SVEN_RS02965, SVEN_RS30970, SVEN_RS17385, SVEN_RS01590, SVEN_RS22365, SVEN_RS09190, SVEN_RS04905, SVEN_RS36155, SVEN_RS26945, SVEN_RS13715